phenylethylamine degradation I in an organism or community that the file does not name
Subsystem of C_scindens_ATCC35704 (cumbof/muODE), a genome-scale metabolic model of an organism or community that the file does not name. It holds 19 reactions and 2 genes.

1. Tryptamine:oxygen oxidoreductase(deaminating)(flavin-containing), EC 1.4.3.4
   H2O + O2 + Tryptamine -> H2O2 + NH3 + Indoleacetaldehyde  (cytosol)
   Genes: CP036170_1_56
   KEGG R02173; MetaNetX MNXR104952

2. Tyramine:oxygen oxidoreductase(deaminating)(flavin-containing), EC 1.4.3.4
   H2O + O2 + Tyramine -> H2O2 + NH3 + 4-Hydroxyphenylacetaldehyde  (cytosol)
   Genes: CP036170_1_56
   KEGG R02382; MetaNetX MNXR104996

3. Aminoacetone:oxygen oxidoreductase(deaminating)(flavin-containing), EC 1.4.3.4
   H2O + O2 + Aminoacetone -> H2O2 + NH3 + 2-Oxopropanal  (cytosol)
   Genes: CP036170_1_56
   KEGG R02529; MetaNetX MNXR95149

4. 4-[(1R)-2-Amino-1-hydroxyethyl]-1,2-benzenediol:oxygen oxidoreductase(deaminating)(flavin-containing), EC 1.4.3.4
   H2O + O2 + Arterenol -> H2O2 + NH3 + 3,4-Dihydroxymandelaldehyde  (cytosol)
   Genes: CP036170_1_56
   KEGG R02532; MetaNetX MNXR94988

5. Phenethylamine:oxygen oxidoreductase (deaminating), EC 1.4.3.4
   H2O + O2 + Phenethylamine -> H2O2 + NH3 + alpha-Tolualdehyde  (cytosol)
   Genes: CP036170_1_56
   KEGG R02613; MetaNetX MNXR102461

6. Phenylacetaldehyde:NAD+ oxidoreductase, EC 1.2.1.5
   H2O + NAD + alpha-Tolualdehyde <-> H+ + NADH + PACT  (cytosol)
   Genes: CP036170_1_2215
   KEGG R02536; MetaNetX MNXR95743

7. 5-Hydroxytryptamine:oxygen oxidoreductase(deaminating)(flavin-containing), EC 1.4.3.4
   H2O + O2 + Serotonin -> H2O2 + NH3 + 5-Hydroxyindoleacetaldehyde  (cytosol)
   Genes: CP036170_1_56
   KEGG R02908; MetaNetX MNXR95082

8. 4-[(1R)-1-Hydroxy-2-(methylamino)ethyl]-1,2-benzenediol:oxygen oxidoreductase(deaminating)(flavin-containing), EC 1.4.3.4
   H2O + O2 + L-Adrenaline -> H2O2 + Methanamine + 3,4-Dihydroxymandelaldehyde  (cytosol)
   Genes: CP036170_1_56
   KEGG R02919; MetaNetX MNXR107825

9. N-Acetylputrescine:oxygen oxidoreductase(deaminating)(flavin-containing), EC 1.4.3.4
   H2O + O2 + N-Acetylputrescine -> H2O2 + NH3 + N4-Acetylaminobutanal  (cytosol)
   Genes: CP036170_1_56
   KEGG R04025; MetaNetX MNXR95900

10. 4-(2-Aminoethyl)-1,2-benzenediol:oxygen oxidoreductase(deaminating)(flavin-containing), EC 1.4.3.4
   H2O + O2 + Dopamine -> H2O2 + NH3 + Protocatechuatealdehyde  (cytosol)
   Genes: CP036170_1_56
   KEGG R04300; MetaNetX MNXR94989

11. N-Methylhistamine:oxygen oxidoreductase (deaminating) (copper-containing), EC 1.4.3.4
   H2O + O2 + 3-Methylhistamine -> H2O2 + NH3 + Methylimidazoleacetaldehyde  (cytosol)
   Genes: CP036170_1_56
   KEGG R04674; MetaNetX MNXR109037

12. 3-Methoxytyramine:oxygen oxidoreductase (deaminating) (copper-containing), EC 1.4.3.4
   H2O + O2 + 3-Methoxytyramine -> H2O2 + NH3 + 3-Methoxy-4-hydroxyphenylacetaldehyde  (cytosol)
   Genes: CP036170_1_56
   KEGG R04890; MetaNetX MNXR94931

13. L-Normetanephrine:oxygen oxidoreductase (deaminating) (copper-containing), EC 1.4.3.4
   H2O + O2 + L-Normetanephrine -> H2O2 + NH3 + 3-Methoxy-4-hydroxyphenylglycolaldehyde  (cytosol)
   Genes: CP036170_1_56
   KEGG R04893; MetaNetX MNXR109198

14. L-Metanephrine:oxygen oxidoreductase (deaminating) (flavin-containing), EC 1.4.3.4
   H2O + O2 + L-Metanephrine -> H2O2 + Methanamine + 3-Methoxy-4-hydroxyphenylglycolaldehyde  (cytosol)
   Genes: CP036170_1_56
   KEGG R04894; MetaNetX MNXR109199

15. 3-Hydroxykynurenamine:oxygen oxidoreductase(deaminating)(flavin-containing), EC 1.4.3.4
   O2 + 3-Hydroxykynurenamine -> H2O2 + NH3 + Quinoline-4,8-diol  (cytosol)
   Genes: CP036170_1_56
   KEGG R04907; MetaNetX MNXR94907

16. 5-Hydroxykynurenamine:oxygen oxidoreductase(deaminating)(flavin-containing), EC 1.4.3.4
   O2 + 5-Hydroxykynurenamine -> H2O2 + NH3 + Quinoline-4,6-diol  (cytosol)
   Genes: CP036170_1_56

17. didemethylcitalopram:oxygen oxidoreductase(deaminating)(flavin-containing), EC 1.4.3.4
   H2O + O2 + Didemethylcitalopram -> H2O2 + NH3 + Citalopram aldehyde  (cytosol)
   Genes: CP036170_1_56
   KEGG R08348; MetaNetX MNXR97217

18. Citalopram:oxygen oxidoreductase(deaminating)(flavin-containing), EC 1.4.3.4
   H2O + O2 + Citalopram -> H2O2 + Citalopram aldehyde + (CH3)2NH  (cytosol)
   Genes: CP036170_1_56
   KEGG R08346; MetaNetX MNXR111897

19. Demethylcitalopram:oxygen oxidoreductase(deaminating)(flavin-containing), EC 1.4.3.4
   H2O + O2 + Demethylcitalopram -> H2O2 + Methanamine + Citalopram aldehyde  (cytosol)
   Genes: CP036170_1_56
   KEGG R08347; MetaNetX MNXR111898

Genes: CP036170_1_56, CP036170_1_2215